Lactobacillus silagei JCM 19001 (Tjmoutinho/Lactobacillus): Naphthalene degradation
Organism: Secundilactobacillus silagei JCM 19001
7 reactions and 9 genes.
The model file names no subsystems; reactions are grouped by the subsystem or pathway that their identifiers have in BiGG, VMH, KEGG or MetaCyc, so a group may be only a fragment of its pathway.

1. rxn04723, EC 1.2.1.-
   H2O + NAD + 3-Methylsalicylaldehyde <=> NADH + 2 H+ + 3-Methylsalicylate  (cytosol)
   Genes: 1302250_._3_._peg_._42 or 1302250_._3_._peg_._43

2. (2-naphthyl)methanol:NAD+ oxidoreductase, EC 1.1.1.1
   NAD + (2-Naphthyl)methanol <=> NADH + H+ + 2-Naphthaldehyde  (cytosol)
   Genes: 1302250_._3_._peg_._1221 or 1302250_._3_._peg_._1222 or 1302250_._3_._peg_._1223 or 1302250_._3_._peg_._1306 or 1302250_._3_._peg_._1704 or 1302250_._3_._peg_._1933 or 1302250_._3_._peg_._348

3. rxn04737, EC 1.2.1.-
   H2O + NAD + 2-Naphthaldehyde <=> NADH + 2 H+ + 2-Naphthoic acid  (cytosol)
   Genes: 1302250_._3_._peg_._42 or 1302250_._3_._peg_._43

4. salicylaldehyde:NAD+ oxidoreductase, EC 1.2.1.-, 1.2.1.65
   H2O + NAD + Salicylaldehyde <=> NADH + 2 H+ + SALC  (cytosol)
   Genes: 1302250_._3_._peg_._42 or 1302250_._3_._peg_._43

5. 1-hydroxymethylnaphthalene:NAD+ oxidoreductase, EC 1.1.1.1
   NAD + 1-Naphthalenemethanol <=> NADH + H+ + 1-Naphthaldehyde  (cytosol)
   Genes: 1302250_._3_._peg_._1221 or 1302250_._3_._peg_._1222 or 1302250_._3_._peg_._1223 or 1302250_._3_._peg_._1306 or 1302250_._3_._peg_._1704 or 1302250_._3_._peg_._1933 or 1302250_._3_._peg_._348

6. rxn04727, EC 1.2.1.-
   H2O + NAD + 1-Naphthaldehyde <=> NADH + 2 H+ + 1-Naphthoic acid  (cytosol)
   Genes: 1302250_._3_._peg_._42 or 1302250_._3_._peg_._43

7. rxn04744, EC 1.2.1.-
   H2O + NAD + 4-Hydroxymethylsalicylaldehyde <=> NADH + 2 H+ + 4-Hydroxymethylsalicylate  (cytosol)
   Genes: 1302250_._3_._peg_._42 or 1302250_._3_._peg_._43

Genes: 1302250_._3_._peg_._42, 1302250_._3_._peg_._43, 1302250_._3_._peg_._1221, 1302250_._3_._peg_._1222, 1302250_._3_._peg_._1223, 1302250_._3_._peg_._1306, 1302250_._3_._peg_._1704, 1302250_._3_._peg_._1933, 1302250_._3_._peg_._348